Achromobacter xylosoxidans AC5204_G1324 (cristalzucsd/Achromobacter_xylosoxidans): Metabolite Repair
Organism: Achromobacter xylosoxidans
8 reactions and 2 genes.
The model file names no subsystems; reactions are grouped by the subsystem or pathway that their identifiers have in BiGG, VMH, KEGG or MetaCyc, so a group may be only a fragment of its pathway.

1. NADH hydratase (NADHHR)
   H2O + NADH → (R)-NADHX  (cytoplasm)
   Genes: fig|222.462.peg.3497

2. NADHX epimerase (NADHXE)
   Adenosine 5'-(3-{5-[(2S)-5-carbamoyl-2-hydroxy-3,4-dihydropyridin-1-yl]-5-deoxy-?-D-ribofuranosyl} dihydrogen diphosphate) ⇌ (R)-NADHX  (cytoplasm)
   Genes: fig|222.462.peg.1391

3. NADPH hydratase (NADPHHR)
   H2O + NADPH → (R)-NADPHX  (cytoplasm)
   Genes: fig|222.462.peg.3497

4. NADPHX epimerase (NADPHXE)
   (R)-NADPHX ⇌ (S)-NADPHX  (cytoplasm)
   Genes: fig|222.462.peg.1391

5. NADPHX dehydratase (NADPHXD)
   ADP + (S)-NADPHX → H+ + Phosphate + NADPH + AMP  (cytoplasm)
   Genes: fig|222.462.peg.1391

6. NADPH hydratase (NADPHHS)
   H2O + NADPH → (S)-NADPHX  (cytoplasm)
   Genes: fig|222.462.peg.3497

7. NADH hydratase (NADHHS)
   H2O + NADH → Adenosine 5'-(3-{5-[(2S)-5-carbamoyl-2-hydroxy-3,4-dihydropyridin-1-yl]-5-deoxy-?-D-ribofuranosyl} dihydrogen diphosphate)  (cytoplasm)
   Genes: fig|222.462.peg.3497

8. NADHX dehydratase (NADHXD)
   ADP + Adenosine 5'-(3-{5-[(2S)-5-carbamoyl-2-hydroxy-3,4-dihydropyridin-1-yl]-5-deoxy-?-D-ribofuranosyl} dihydrogen diphosphate) → H+ + Phosphate + NADH + AMP  (cytoplasm)
   Genes: fig|222.462.peg.1391

Genes: fig|222.462.peg.1391, fig|222.462.peg.3497